Generated by homology with MetaCyc database (JunGeng/Microbiota-D3): flavin biosynthesis II (archaea)
Organism: Akkermansia muciniphila
4 reactions and 4 genes.

1. FAD synthetase;FMN adenylyltransferase (FADSYN-RXN), EC 2.7.7.2
   ATP + FMN + H+ -> FAD + diphosphate  (system)
   Genes: WP_012419799.1

2. 3,4-dihydroxy-2-butanone-4-phosphate synthase;3,4-dihydroxy-2-butanone 4-phosphate synthase;3,4 dihydroxy-2-butanone-4-phosphate synthase (DIOHBUTANONEPSYN-RXN), EC 4.1.99.12
   D-ribulose 5-phosphate -> 1-deoxy-L-glycero-tetrulose 4-phosphate + formate + H+  (system)
   Genes: WP_012419475.1

3. 5-amino-6-(5-phospho-D-ribitylamino)uracil phosphatase (RIBOPHOSPHAT-RXN), EC 3.1.3.104
   5-amino-6-(5-phospho-D-ribitylamino)uracil + H2O -> 5-amino-6-(D-ribitylamino)uracil + phosphate  (system)
   Genes: WP_012420585.1

4. riboflavine synthetase;riboflavin synthase;riboflaving synthase (RIBOFLAVIN-SYN-RXN), EC 2.5.1.9
   2 6,7-dimethyl-8-(1-D-ribityl)lumazine + H+ -> 5-amino-6-(D-ribitylamino)uracil + riboflavin  (system)
   Genes: WP_012420653.1

Genes: WP_012419799.1, WP_012419475.1, WP_012420585.1, WP_012420653.1